Cardiolipin Biosynthesis CL(i-13:0/i-16:0/i-24:0/i-21:0) (SMP0058505, PW059430)

Organism: Homo sapiens
Category: Disease

Reactions and transport
1. NADH + Dihydroxyacetone phosphate + Hydrogen Ion => NAD + Glycerol 3-phosphate; enzyme: Glycerol-3-phosphate dehydrogenase [NAD(+)], cytoplasmic (GPD1)
2. Isotridecanoyl-CoA + Glycerol 3-phosphate => Coenzyme A + LPA(i-13:0/0:0); enzyme: Glycerol-3-phosphate acyltransferase 1, mitochondrial (GPAM)
3. LPA(i-13:0/0:0) + Isohexadecanoyl-CoA => Coenzyme A + PA(i-13:0/i-16:0); enzyme: 1-acyl-sn-glycerol-3-phosphate acyltransferase epsilon (AGPAT5)
4. PA(i-13:0/i-16:0) + Cytidine triphosphate => CDP-DG(i-13:0/i-16:0) + Pyrophosphate; enzyme: Phosphatidate cytidylyltransferase 2 (CDS2); EC 2.7.7.41
5. CDP-DG(i-13:0/i-16:0) + Glycerol 3-phosphate => Cytidine monophosphate + PGP(i-13:0/i-16:0); enzyme: CDP-diacylglycerol--glycerol-3-phosphate 3-phosphatidyltransferase, mitochondrial (PGS1); EC 2.7.8.5
6. Water + PGP(i-13:0/i-16:0) => PG(i-13:0/i-16:0) + Phosphate; enzyme: Phosphatidylglycerophosphatase and protein-tyrosine phosphatase 1 (PTPMT1)
7. PG(i-13:0/i-16:0) + CDP-DG(i-24:0/i-21:0) => Cytidine monophosphate + CL(i-13:0/i-16:0/i-24:0/i-21:0); enzyme: Cardiolipin synthase (CRLS1)

Linked pathways
Glycolysis via Dihydroxyacetone phosphate

Proteins
Phosphatidate cytidylyltransferase 2 (CDS2, O95674); Cardiolipin synthase (CRLS1, Q9UJA2); CDP-diacylglycerol--glycerol-3-phosphate 3-phosphatidyltransferase, mitochondrial (PGS1, Q32NB8); Glycerol-3-phosphate acyltransferase 1, mitochondrial (GPAM, Q9HCL2); Glycerol-3-phosphate dehydrogenase [NAD(+)], cytoplasmic (GPD1, P21695); Phosphatidylglycerophosphatase and protein-tyrosine phosphatase 1 (PTPMT1, Q8WUK0); 1-acyl-sn-glycerol-3-phosphate acyltransferase epsilon (AGPAT5, Q9NUQ2)

Metabolites
CDP-DG(i-13:0/i-16:0); CDP-DG(i-24:0/i-21:0); CL(i-13:0/i-16:0/i-24:0/i-21:0); Coenzyme A; Cytidine monophosphate; Cytidine triphosphate; Dihydroxyacetone phosphate; Glycerol 3-phosphate; Hydrogen Ion; Isohexadecanoyl-CoA; Isotridecanoyl-CoA; LPA(i-13:0/0:0); NAD; NADH; PA(i-13:0/i-16:0); PG(i-13:0/i-16:0); PGP(i-13:0/i-16:0); Phosphate; Pyrophosphate; Water

Summary
Cardiolipin (CL) is an important component of the inner mitochondrial membrane where it constitutes about 20% of the total lipid composition. It is essential for the optimal function of numerous enzymes that are involved in mitochondrial energy metabolism. (Wikipedia) Cardiolipin biosynthesis occurs mainly in the mitochondria, but there also exists an alternative synthesis route for CDP-diacylglycerol that takes place in the endoplasmic reticulum. This second route may supplement this pathway. All membrane-localized enzymes are coloured dark green in the image. First, dihydroxyacetone phosphate (or glycerone phosphate) from glycolysis is used by the cytosolic enzyme glycerol-3-phosphate dehydrogenase [NAD(+)] to synthesize sn-glycerol 3-phosphate. Second, the mitochondrial outer membrane enzyme glycerol-3-phosphate acyltransferase esterifies an acyl-group to the sn-1 position of sn-glycerol 3-phosphate to form 1-acyl-sn-glycerol 3-phosphate (lysophosphatidic acid or LPA). Third, the enzyme 1-acyl-sn-glycerol-3-phosphate acyltransferase converts LPA into phosphatidic acid (PA or 1,2-diacyl-sn-glycerol 3-phosphate) by esterifying an acyl-group to the sn-2 position of the glycerol backbone. PA is then transferred to the inner mitochondrial membrane to continue cardiolipin synthesis. Fourth, magnesium-dependent phosphatidate cytidylyltransferase catalyzes the conversion of PA into CDP-diacylglycerol. Fifth, CDP-diacylglycerol--glycerol-3-phosphate 3-phosphatidyltransferase synthesizes phosphatidylglycerophosphate (PGP). Sixth, phosphatidylglycerophosphatase and protein-tyrosine phosphatase dephosphorylates PGP to form phosphatidylglycerol (PG). Last, cardiolipin synthase catalyzes the synthesis of cardiolipin by transferring a phosphatidyl group from a second CDP-diacylglycerol to PG. It requires a divalent metal cation cofactor. Newly synthesized cardiolipins undergo remodeling, a process carried out by the enzyme tafazzin. A mutated tafazzin gene disrupts this post-synthetic remodeling and causes Barth syndrome (BTHS), an X-linked human disease (PMID: 16973164). BTHS patients seem to lack acyl specificity and consequently, many potential cardiolipin species can exist (PMID: 16226238).

References
PMID 16678169, PMID 21173190, PMID 22409430, PMID 18238778, PMID 16460752, PMID 24549054, PMID 7772607, PMID 14702039, PMID 17974005